HB (cumbof/muODE): NAD de novo biosynthesis III
Organism: an organism or community that the file does not name
6 reactions and 3 genes.

reaction | equation | compartment | EC | gene rule | PMID
rxn00105_c0: ATP:nicotinamide-nucleotide adenylyltransferase | ATP + Nicotinamide ribonucleotide <=> PPi + NAD | cytosol | 2.7.7.18 | - | -
rxn02988_c0: glycerone phosphate:iminosuccinate alkyltransferase (cyclizing) | Iminoaspartate + Glycerone-phosphate => 2 H2O + Phosphate + Quinolinate | cytosol | 2.5.1.72 | DS996844_1_80 | -
rxn02402_c0: Nicotinate-nucleotide:pyrophosphate phosphoribosyltransferase (carboxylating) | H+ + PRPP + Quinolinate => PPi + CO2 + Nicotinate ribonucleotide | cytosol | 2.4.2.19 | DS996844_1_78 | -
rxn02155_c0: ATP:nicotinamide-nucleotide adenylyltransferase | ATP + Nicotinate ribonucleotide <=> PPi + Deamido-NAD | cytosol | 2.7.7.18 | - | -
rxn00138_c0: deamido-NAD+:ammonia ligase (AMP-forming) | ATP + NH3 + Deamido-NAD => PPi + 2 H+ + NAD + AMP | cytosol | 6.3.5.1 | DS996848_1_36 | -
rxn00190_c0: Deamido-NAD+:L-glutamine amido-ligase (AMP-forming) | H2O + ATP + L-Glutamine + Deamido-NAD => PPi + 2 H+ + L-Glutamate + NAD + AMP | cytosol | 6.3.5.1 | DS996848_1_36 | -